Tetracycline biosynthesis in Chlamydia trachomatis K/SotonK1
Subsystem of Path2Models BMID000000142382, a genome-scale metabolic model of Chlamydia trachomatis K/SotonK1. It holds 1 reaction and 4 genes.
The model assigns no subsystems; reactions are grouped by the KEGG pathway of their KEGG reaction, so a group may be only a fragment of its pathway. Arrows are two-way because the pipeline did not curate directions.

- H(+) + malonyl-CoA(5-) + ADP + phosphate <=> acetyl-CoA(4-) + ATP + bicarbonate in the intracellular. Acetyl-CoA:carbon-dioxide ligase (ADP-forming) (EC 6.4.1.2), encoded by SOTONK1_00125 or SOTONK1_00126 or SOTONK1_00274 or SOTONK1_00302.